A KEGG organism pathway
Organism: Methylosinus trichosporium (Prokaryotes > Bacteria > Alphaproteobacteria > Methylosinus) (part 1 of 2)
Genes are placed on KEGG's reference pathway by orthology. The organism may not use every step.

[Reaction sequence 1]
1. Glycine <=> L-Serine. 5,10-Methylenetetrahydrofolate + Glycine + H2O <=> Tetrahydrofolate + L-Serine (R00945, EC 2.1.2.1). Catalysed by glycine hydroxymethyltransferase: glyA (CQW49_06365).
2. L-Serine <=> Hydroxypyruvate. L-Serine + Glyoxylate <=> Hydroxypyruvate + Glycine (R00588, EC 2.6.1.45). Catalysed by alanine-glyoxylate transaminase / serine-glyoxylate transaminase / serine-pyruvate transaminase: CQW49_12200.
3. Hydroxypyruvate <=> D-Glycerate. D-Glycerate + NAD+ <=> Hydroxypyruvate + NADH + H+ (R01388, EC 1.1.1.26, 1.1.1.29). Catalysed by glyoxylate reductase: CQW49_06750; glycerate dehydrogenase: CQW49_12205.
4. D-Glycerate <=> 2-Phospho-D-glycerate. D-Glycerate + ATP <=> 2-Phospho-D-glycerate + ADP (R08572, EC 2.7.1.165). Catalysed by glycerate 2-kinase: CQW49_12245.
5. 2-Phospho-D-glycerate <=> Phosphoenolpyruvate. 2-Phospho-D-glycerate <=> Phosphoenolpyruvate + H2O (R00658, EC 4.2.1.11). Catalysed by enolase 1/2/3: CQW49_08625.
6. Phosphoenolpyruvate <=> Oxaloacetate. Orthophosphate + Oxaloacetate <=> H2O + Phosphoenolpyruvate + CO2 (R00345, EC 4.1.1.31). Catalysed by phosphoenolpyruvate carboxylase: CQW49_05095, CQW49_12230.
7. Oxaloacetate <=> (S)-Malate. (S)-Malate + NAD+ <=> Oxaloacetate + NADH + H+ (R00342, EC 1.1.1.37). Catalysed by malate dehydrogenase: mdh (CQW49_18955).
8. (S)-Malate <=> L-Malyl-CoA. ATP + (S)-Malate + CoA <=> ADP + Orthophosphate + L-Malyl-CoA (R01256, EC 6.2.1.9). Catalysed by malate-CoA ligase subunit alpha: CQW49_12225; malate-CoA ligase subunit beta: CQW49_12220.
9. L-Malyl-CoA <=> Glyoxylate. L-Malyl-CoA <=> Acetyl-CoA + Glyoxylate (R00473, EC 4.1.3.24). Catalysed by malyl-CoA/(S)-citramalyl-CoA lyase: CQW49_12235, CQW49_16215.
10. Glyoxylate <=> Glycine. Reaction R00588 (CQW49_12200), as in step 2 of reaction sequence 1.

[Reaction sequence 2]
1. Nitrate <=> Nitrite. Nitrite + Acceptor + H2O <=> Nitrate + Reduced acceptor (R00798, EC 1.7.99.-). Catalysed by assimilatory nitrate reductase catalytic subunit: CQW49_19300.
2. Nitrite <=> Ammonia. Ammonia + 3 NAD+ + 2 H2O <=> Nitrite + 3 NADH + 3 H+ (R00787, EC 1.7.1.4). Catalysed by nitrite reductase [NAD(P)H] small subunit: nirD (CQW49_19305); nitrite reductase [NAD(P)H] large subunit: CQW49_19310. Alternatively: Ammonia + 3 NADP+ + 2 H2O <=> Nitrite + 3 NADPH + 3 H+ (R00789, EC 1.7.1.4). Catalysed by nitrite reductase [NAD(P)H] small subunit: nirD; nitrite reductase [NAD(P)H] large subunit: CQW49_19310.

[Reaction sequence 3]
1. Methane <=> Methanol. Methane + Oxygen + NADH + H+ <=> Methanol + NAD+ + H2O (R01142, EC 1.14.13.25). Catalysed by methane monooxygenase component A alpha chain: CQW49_12480; methane monooxygenase component A beta chain: CQW49_12475; methane monooxygenase component A gamma chain: CQW49_12465; methane monooxygenase regulatory protein B: CQW49_12470; methane monooxygenase component C: CQW49_12455; methane monooxygenase component D: mmoD (CQW49_12460). Alternatively: Methane + Hydroquinone + Oxygen <=> Methanol + Quinone + H2O (R09518, EC 1.14.18.3). Catalysed by methane monooxygenase subunit A: CQW49_01220, CQW49_10255; methane/ammonia monooxygenase subunit B: CQW49_01225, CQW49_10250; methane/ammonia monooxygenase subunit C: CQW49_01215, CQW49_10260, CQW49_19210.
2. Methanol <=> Formaldehyde. Methanol + 2 Ferricytochrome cL <=> Formaldehyde + 2 Ferrocytochrome cL + 2 H+ (R01146, EC 1.1.2.10, 1.1.2.7). Catalysed by methanol dehydrogenase (cytochrome c) subunit 1: CQW49_14425; methanol dehydrogenase (cytochrome c) subunit 2: CQW49_14440; lanthanide-dependent methanol dehydrogenase: CQW49_14395, CQW49_15840.

[Reaction sequence 4]
1. Acetyl-CoA <=> Acetyl phosphate. Acetyl-CoA + Orthophosphate <=> CoA + Acetyl phosphate (R00230, EC 2.3.1.8). Catalysed by phosphate acetyltransferase: CQW49_15770.
2. Acetyl phosphate <=> Acetate. ATP + Acetate <=> ADP + Acetyl phosphate (R00315, EC 2.7.2.1). Catalysed by acetate kinase: CQW49_15765.

[Reaction sequence 5]
1. (S)-Malate <=> Pyruvate + CO2. (S)-Malate + NADP+ <=> Pyruvate + CO2 + NADPH + H+ (R00216, EC 1.1.1.40). Catalysed by malate dehydrogenase (oxaloacetate-decarboxylating)(NADP+): CQW49_10910.
2. Pyruvate <=> Phosphoenolpyruvate. ATP + Pyruvate + Orthophosphate <=> AMP + Phosphoenolpyruvate + Diphosphate (R00206, EC 2.7.9.1). Catalysed by pyruvate, orthophosphate dikinase: CQW49_04520.

[Reaction sequence 6 (genes listed for only part of it)]
1. Acetyl-CoA <=> Acetoacetyl-CoA. 2 Acetyl-CoA <=> CoA + Acetoacetyl-CoA (R00238, EC 2.3.1.9). Catalysed by acetyl-CoA C-acetyltransferase: CQW49_12930, CQW49_15495, CQW49_17750.
2. Acetoacetyl-CoA <=> (R)-3-Hydroxybutanoyl-CoA. (R)-3-Hydroxybutanoyl-CoA + NADP+ <=> Acetoacetyl-CoA + NADPH + H+ (R01977, EC 1.1.1.36). Catalysed by acetoacetyl-CoA reductase: CQW49_17745.
3. (R)-3-Hydroxybutanoyl-CoA <=> Crotonoyl-CoA. (R)-3-Hydroxybutanoyl-CoA <=> Crotonoyl-CoA + H2O (R03027, EC 4.2.1.55). Catalysed by 3-hydroxybutyryl-CoA dehydratase: CQW49_12855.
4. Crotonoyl-CoA <=> (2S)-Ethylmalonyl-CoA. (2S)-Ethylmalonyl-CoA + NADP+ <=> Crotonoyl-CoA + CO2 + NADPH + H+ (R09291, EC 1.3.1.85). Catalysed by crotonyl-CoA carboxylase/reductase: ccrA (CQW49_03790).
5. (2S)-Ethylmalonyl-CoA <=> (2R)-Ethylmalonyl-CoA (R09979, EC 5.1.99.1). Catalysed by methylmalonyl-CoA/ethylmalonyl-CoA epimerase: mce (CQW49_05270).
6. (2R)-Ethylmalonyl-CoA <=> (2S)-Methylsuccinyl-CoA (R09292, EC 5.4.99.63). Catalysed by ethylmalonyl-CoA mutase: CQW49_20150.
7. (2S)-Methylsuccinyl-CoA <=> 2-Methylfumaryl-CoA. (2S)-Methylsuccinyl-CoA + Electron-transferring flavoprotein <=> 2-Methylfumaryl-CoA + Reduced electron-transferring flavoprotein (R09293, EC 1.3.8.12). Catalysed by (2S)-methylsuccinyl-CoA dehydrogenase: CQW49_16350.
8. 2-Methylfumaryl-CoA <=> L-erythro-3-Methylmalyl-CoA. L-erythro-3-Methylmalyl-CoA <=> 2-Methylfumaryl-CoA + H2O (R05076, EC 4.2.1.148). Catalysed by 2-methylfumaryl-CoA hydratase: CQW49_03910.
9. L-erythro-3-Methylmalyl-CoA <=> Propanoyl-CoA + Glyoxylate. Propanoyl-CoA + Glyoxylate <=> L-erythro-3-Methylmalyl-CoA (R00934, EC 4.1.3.24). Catalysed by malyl-CoA/(S)-citramalyl-CoA lyase: CQW49_12235, CQW49_16215.
10. Glyoxylate <=> L-Malyl-CoA. Reaction R00473 (CQW49_12235, CQW49_16215), as in step 9 of reaction sequence 1.
11. L-Malyl-CoA <=> (S)-Malate. Reaction R10612. No gene is listed for this step.
12. From the product of step 9: Propanoyl-CoA <=> (S)-Methylmalonyl-CoA. ATP + Propanoyl-CoA + HCO3- <=> ADP + Orthophosphate + (S)-Methylmalonyl-CoA (R01859, EC 6.4.1.3). Catalysed by propionyl-CoA carboxylase alpha subunit: CQW49_20805; propionyl-CoA carboxylase beta subunit: CQW49_16085.
13. (S)-Methylmalonyl-CoA <=> (R)-Methylmalonyl-CoA. (R)-Methylmalonyl-CoA <=> (S)-Methylmalonyl-CoA (R02765, EC 5.1.99.1). Catalysed by methylmalonyl-CoA/ethylmalonyl-CoA epimerase: mce.
14. (R)-Methylmalonyl-CoA <=> Succinyl-CoA (R00833, EC 5.4.99.2). Catalysed by methylmalonyl-CoA mutase: CQW49_12550, CQW49_17450.

[Reaction sequence 7 (genes listed for only part of it)]
1. Acetyl-CoA <=> Malonyl-CoA. ATP + Acetyl-CoA + HCO3- <=> ADP + Orthophosphate + Malonyl-CoA (R00742, EC 6.4.1.2). Catalysed by acetyl-CoA carboxylase, biotin carboxylase subunit: accC (CQW49_05015); acetyl-CoA carboxylase carboxyl transferase subunit alpha: CQW49_04275; acetyl-CoA carboxylase carboxyl transferase subunit beta: CQW49_15425; acetyl-CoA carboxylase biotin carboxyl carrier protein: accB (CQW49_05020).
2. Malonyl-CoA <=> 3-Oxopropanoate. Reaction R00740. No gene is listed for this step.
3. 3-Oxopropanoate <=> 3-Hydroxypropanoate. Reaction R09289. No gene is listed for this step.
4. 3-Hydroxypropanoate <=> 3-Hydroxypropionyl-CoA. Reaction R09286. No gene is listed for this step.
5. 3-Hydroxypropionyl-CoA <=> Propenoyl-CoA. 3-Hydroxypropionyl-CoA <=> Propenoyl-CoA + H2O (R03045, EC 4.2.1.17). Catalysed by enoyl-CoA hydratase: CQW49_21250; 3-hydroxyacyl-CoA dehydrogenase / enoyl-CoA hydratase / 3-hydroxybutyryl-CoA epimerase: CQW49_15500.
6. Propenoyl-CoA <=> Propanoyl-CoA. Propanoyl-CoA + NADP+ <=> Propenoyl-CoA + NADPH + H+ (R00919, EC 1.3.1.-). Catalysed by acrylyl-CoA reductase (NADPH): CQW49_18830.
7. Propanoyl-CoA <=> (S)-Methylmalonyl-CoA. Reaction R01859 (CQW49_20805, CQW49_16085), as in step 12 of reaction sequence 6.
8. (S)-Methylmalonyl-CoA <=> (R)-Methylmalonyl-CoA. Reaction R02765 (mce), as in step 13 of reaction sequence 6.
9. (R)-Methylmalonyl-CoA <=> Succinyl-CoA. Reaction R00833 (CQW49_12550, CQW49_17450), as in step 14 of reaction sequence 6.
10. Succinyl-CoA <=> Succinate. Reaction R00406. No gene is listed for this step.
11. Succinate <=> Fumarate. Quinone + Succinate <=> Hydroquinone + Fumarate (R02164, EC 1.3.5.1). Catalysed by succinate dehydrogenase flavoprotein subunit: CQW49_10810; succinate dehydrogenase iron-sulfur subunit: CQW49_10825, CQW49_22875; succinate dehydrogenase cytochrome b subunit: sdhC (CQW49_10800), sdhC (CQW49_22880); succinate dehydrogenase membrane anchor subunit: sdhD (CQW49_10805), sdhD (CQW49_22885).
12. Fumarate <=> (S)-Malate. (S)-Malate <=> Fumarate + H2O (R01082, EC 4.2.1.2). Catalysed by fumarate hydratase, class II: fumC (CQW49_13245).
13. (S)-Malate <=> L-Malyl-CoA. Reaction R00406. No gene is listed for this step.
14. L-Malyl-CoA <=> Acetyl-CoA + Glyoxylate. Reaction R00473 (CQW49_12235, CQW49_16215), as in step 9 of reaction sequence 1.
15. From the product of step 6: Propanoyl-CoA <=> L-erythro-3-Methylmalyl-CoA. Reaction R00934 (CQW49_12235, CQW49_16215), as in step 9 of reaction sequence 6.
16. L-erythro-3-Methylmalyl-CoA <=> 2-Methylfumaryl-CoA. Reaction R05076 (CQW49_03910), as in step 8 of reaction sequence 6.
17. 2-Methylfumaryl-CoA <=> 3-Methylfumaryl-CoA. Reaction R09283. No gene is listed for this step.
18. 3-Methylfumaryl-CoA <=> (3S)-Citramalyl-CoA. Reaction R09282. No gene is listed for this step.
19. (3S)-Citramalyl-CoA <=> Acetyl-CoA + Pyruvate (R00237, EC 4.1.3.25). Catalysed by malyl-CoA/(S)-citramalyl-CoA lyase: CQW49_12235, CQW49_16215.

[Reaction sequence 8 (genes listed for only part of it)]
1. CO2 + D-Ribulose 1,5-bisphosphate <=> 3-Phospho-D-glycerate. Reaction R00024. No gene is listed for this step.
2. 3-Phospho-D-glycerate <=> 3-Phospho-D-glyceroyl phosphate. ATP + 3-Phospho-D-glycerate <=> ADP + 3-Phospho-D-glyceroyl phosphate (R01512, EC 2.7.2.3). Catalysed by phosphoglycerate kinase: pgk (CQW49_11875).
3. 3-Phospho-D-glyceroyl phosphate <=> D-Glyceraldehyde 3-phosphate. D-Glyceraldehyde 3-phosphate + Orthophosphate + NAD+ <=> 3-Phospho-D-glyceroyl phosphate + NADH + H+ (R01061, EC 1.2.1.12). Catalysed by glyceraldehyde 3-phosphate dehydrogenase (phosphorylating): gap (CQW49_11885).
4. D-Glyceraldehyde 3-phosphate <=> Glycerone phosphate (R01015, EC 5.3.1.1). Catalysed by triosephosphate isomerase (TIM): CQW49_01355.
5. D-Glyceraldehyde 3-phosphate + Glycerone phosphate <=> D-Fructose 1,6-bisphosphate. D-Fructose 1,6-bisphosphate <=> Glycerone phosphate + D-Glyceraldehyde 3-phosphate (R01068, EC 4.1.2.13). Catalysed by fructose-bisphosphate aldolase, class II: CQW49_18395.
6. D-Fructose 1,6-bisphosphate <=> D-Fructose 6-phosphate. D-Fructose 1,6-bisphosphate + H2O <=> D-Fructose 6-phosphate + Orthophosphate (R00762, EC 3.1.3.11). Catalysed by fructose-1,6-bisphosphatase II / sedoheptulose-1,7-bisphosphatase: glpX (CQW49_20760).
7. D-Fructose 6-phosphate + D-Glyceraldehyde 3-phosphate <=> D-Erythrose 4-phosphate + D-Xylulose 5-phosphate (R01067, EC 2.2.1.1). Catalysed by transketolase: tkt (CQW49_18400).
8. D-Erythrose 4-phosphate + Glycerone phosphate <=> Sedoheptulose 1,7-bisphosphate. Sedoheptulose 1,7-bisphosphate <=> Glycerone phosphate + D-Erythrose 4-phosphate (R01829, EC 4.1.2.13). Catalysed by fructose-bisphosphate aldolase, class II: CQW49_18395.
9. From the product of step 7: D-Erythrose 4-phosphate + D-Fructose 6-phosphate <=> Sedoheptulose 7-phosphate + D-Glyceraldehyde 3-phosphate. Reaction R08575. No gene is listed for this step.
10. From the product of step 8: Sedoheptulose 1,7-bisphosphate <=> Sedoheptulose 7-phosphate. Sedoheptulose 1,7-bisphosphate + H2O <=> Sedoheptulose 7-phosphate + Orthophosphate (R01845, EC 3.1.3.11, 3.1.3.37). Catalysed by fructose-1,6-bisphosphatase II / sedoheptulose-1,7-bisphosphatase: glpX.
11. Sedoheptulose 7-phosphate + D-Glyceraldehyde 3-phosphate <=> D-Ribose 5-phosphate + D-Xylulose 5-phosphate (R01641, EC 2.2.1.1). Catalysed by transketolase: tkt.
12. D-Ribose 5-phosphate <=> D-Ribulose 5-phosphate (R01056, EC 5.3.1.6). Catalysed by ribose 5-phosphate isomerase A: CQW49_14240.
13. From the product of step 11: D-Xylulose 5-phosphate <=> D-Ribulose 5-phosphate. D-Ribulose 5-phosphate <=> D-Xylulose 5-phosphate (R01529, EC 5.1.3.1). Catalysed by ribulose-phosphate 3-epimerase: CQW49_18385.
14. D-Ribulose 5-phosphate <=> D-Ribulose 1,5-bisphosphate. ATP + D-Ribulose 5-phosphate <=> ADP + D-Ribulose 1,5-bisphosphate (R01523, EC 2.7.1.19). Catalysed by phosphoribulokinase: CQW49_18405.

[Reaction sequence 9 (genes listed for only part of it)]
1. Oxaloacetate + Acetyl-CoA <=> Citrate. Citrate + CoA <=> Acetyl-CoA + H2O + Oxaloacetate (R00351, EC 2.3.3.1). Catalysed by citrate synthase: gltA (CQW49_04750).
2. Citrate <=> cis-Aconitate. Citrate <=> cis-Aconitate + H2O (R01325, EC 4.2.1.3). Catalysed by aconitate hydratase: acnA (CQW49_13135).
3. cis-Aconitate <=> Isocitrate. Isocitrate <=> cis-Aconitate + H2O (R01900, EC 4.2.1.3). Catalysed by aconitate hydratase: acnA.
4. Isocitrate <=> Oxalosuccinate. Isocitrate + NADP+ <=> Oxalosuccinate + NADPH + H+ (R01899, EC 1.1.1.42). Catalysed by isocitrate dehydrogenase: CQW49_01450.
5. Oxalosuccinate <=> 2-Oxoglutarate. Oxalosuccinate <=> 2-Oxoglutarate + CO2 (R00268, EC 1.1.1.42). Catalysed by isocitrate dehydrogenase: CQW49_01450.
6. 2-Oxoglutarate <=> L-Glutamate. L-Glutamate + NADP+ + H2O <=> 2-Oxoglutarate + Ammonia + NADPH + H+ (R00248, EC 1.4.1.13, 1.4.1.3). Catalysed by glutamate dehydrogenase (NAD(P)+): CQW49_06715; glutamate synthase (NADPH) small chain: gltD (CQW49_02775).
7. L-Glutamate <=> L-threo-3-Methylaspartate. Reaction R00262. No gene is listed for this step.
8. L-threo-3-Methylaspartate <=> Mesaconate. Reaction R03696. No gene is listed for this step.
9. Mesaconate <=> 2-Methylfumaryl-CoA. Reaction R10904. No gene is listed for this step.
10. 2-Methylfumaryl-CoA <=> L-erythro-3-Methylmalyl-CoA. Reaction R05076 (CQW49_03910), as in step 8 of reaction sequence 6.
11. L-erythro-3-Methylmalyl-CoA <=> Glyoxylate. Reaction R00934 (CQW49_12235, CQW49_16215), as in step 9 of reaction sequence 6.
12. Glyoxylate + Acetyl-CoA <=> L-Malyl-CoA. Reaction R00473 (CQW49_12235, CQW49_16215), as in step 9 of reaction sequence 1.
13. L-Malyl-CoA <=> (S)-Malate. Reaction R10612. No gene is listed for this step.
14. (S)-Malate <=> Oxaloacetate. Reaction R00342 (mdh), as in step 7 of reaction sequence 1.

[Reaction sequence 10 (genes listed for only part of it)]
1. Acetyl-CoA <=> Pyruvate. Reaction R01196 or R10866. No gene is listed for this step.
2. Pyruvate <=> Phosphoenolpyruvate. ATP + Pyruvate + H2O <=> AMP + Phosphoenolpyruvate + Orthophosphate (R00199, EC 2.7.9.2). Catalysed by pyruvate, water dikinase: CQW49_02415. Alternatively: Reaction R00206 (CQW49_04520), as in step 2 of reaction sequence 5.
3. Phosphoenolpyruvate <=> Oxaloacetate. Reaction R00345 (CQW49_05095, CQW49_12230), as in step 6 of reaction sequence 1.
4. Oxaloacetate <=> (S)-Malate. Reaction R00342 (mdh), as in step 7 of reaction sequence 1.
5. (S)-Malate <=> Fumarate. Reaction R01082 (fumC), as in step 12 of reaction sequence 7.
6. Fumarate <=> Succinate. Reaction R02164 (CQW49_10810, CQW49_10825, CQW49_22875, sdhC, sdhD), as in step 11 of reaction sequence 7.
7. Succinate <=> Succinyl-CoA. ATP + Succinate + CoA <=> ADP + Orthophosphate + Succinyl-CoA (R00405, EC 6.2.1.5). Catalysed by succinyl-CoA synthetase alpha subunit: CQW49_16385; succinyl-CoA synthetase beta subunit: CQW49_18950.
8. Succinyl-CoA <=> 2-Oxoglutarate. Reaction R01197. No gene is listed for this step.
9. 2-Oxoglutarate <=> Isocitrate. Isocitrate + NADP+ <=> 2-Oxoglutarate + CO2 + NADPH + H+ (R00267, EC 1.1.1.42). Catalysed by isocitrate dehydrogenase: CQW49_01450.
10. Isocitrate <=> cis-Aconitate. Reaction R01900 (acnA), as in step 3 of reaction sequence 9.
11. cis-Aconitate <=> Citrate. Reaction R01325 (acnA), as in step 2 of reaction sequence 9.
12. Citrate <=> (3S)-Citryl-CoA. Reaction R01322. No gene is listed for this step.
13. (3S)-Citryl-CoA <=> Oxaloacetate + Acetyl-CoA. Reaction R00354. No gene is listed for this step.

[Reaction sequence 11 (genes listed for only part of it)]
1. beta-D-Glucose 6-phosphate <=> D-Glucono-1,5-lactone 6-phosphate. Reaction R02736 or R10907. No gene is listed for this step.
2. D-Glucono-1,5-lactone 6-phosphate <=> 6-Phospho-D-gluconate. Reaction R02035. No gene is listed for this step.
3. 6-Phospho-D-gluconate <=> D-Ribulose 5-phosphate. Reaction R01528 or R10221. No gene is listed for this step.
4. D-Ribulose 5-phosphate <=> D-Xylulose 5-phosphate. Reaction R01529 (CQW49_18385), as in step 13 of reaction sequence 8.
5. From the product of step 3: D-Ribulose 5-phosphate <=> D-Ribose 5-phosphate. Reaction R01056 (CQW49_14240), as in step 12 of reaction sequence 8.
6. D-Ribose 5-phosphate + D-Xylulose 5-phosphate <=> Sedoheptulose 7-phosphate + D-Glyceraldehyde 3-phosphate. Reaction R01641 (tkt), as in step 11 of reaction sequence 8.
7. Sedoheptulose 7-phosphate + D-Glyceraldehyde 3-phosphate <=> D-Erythrose 4-phosphate + D-Fructose 6-phosphate. Reaction R08575. No gene is listed for this step.
8. D-Erythrose 4-phosphate + D-Xylulose 5-phosphate <=> D-Fructose 6-phosphate + D-Glyceraldehyde 3-phosphate. Reaction R01067 (tkt), as in step 7 of reaction sequence 8.
9. D-Fructose 6-phosphate <=> alpha-D-Glucose 6-phosphate. alpha-D-Glucose 6-phosphate <=> D-Fructose 6-phosphate (R13199, EC 5.3.1.9). Catalysed by glucose-6-phosphate isomerase: CQW49_09940.
10. alpha-D-Glucose 6-phosphate <=> beta-D-Glucose 6-phosphate (R02739, EC 5.3.1.9). Catalysed by glucose-6-phosphate isomerase: CQW49_09940.

[Reaction sequence 12 (genes listed for only part of it)]
1. Oxaloacetate + Propanoyl-CoA <=> 2-Methylcitrate. Reaction R00931. No gene is listed for this step.
2. 2-Methylcitrate <=> 2-Methyl-trans-aconitate. Reaction R11263. No gene is listed for this step.
3. 2-Methyl-trans-aconitate <=> (Z)-But-2-ene-1,2,3-tricarboxylate. Reaction R11264. No gene is listed for this step.
  Alternative to steps 2-3: 2-Methylcitrate <=> (Z)-But-2-ene-1,2,3-tricarboxylate. 2-Methylcitrate <=> (Z)-But-2-ene-1,2,3-tricarboxylate + H2O (R04424, EC 4.2.1.79). Catalysed by 2-methylcitrate dehydratase: CQW49_22910.
4. (Z)-But-2-ene-1,2,3-tricarboxylate <=> (2S,3R)-3-Hydroxybutane-1,2,3-tricarboxylate. (2S,3R)-3-Hydroxybutane-1,2,3-tricarboxylate <=> (Z)-But-2-ene-1,2,3-tricarboxylate + H2O (R04425, EC 4.2.1.99). Catalysed by aconitate hydratase A / 2-methylisocitrate dehydratase: acnA.
5. (2S,3R)-3-Hydroxybutane-1,2,3-tricarboxylate <=> Succinate. Reaction R00409. No gene is listed for this step.
6. Succinate <=> Fumarate. Reaction R02164 (CQW49_10810, CQW49_10825, CQW49_22875, sdhC, sdhD), as in step 11 of reaction sequence 7.
7. Fumarate <=> (S)-Malate. Reaction R01082 (fumC), as in step 12 of reaction sequence 7.
8. (S)-Malate <=> Oxaloacetate. Reaction R00342 (mdh), as in step 7 of reaction sequence 1.

[Reaction sequence 13]
1. Sulfate <=> Adenylyl sulfate. ATP + Sulfate <=> Diphosphate + Adenylyl sulfate (R00529, EC 2.7.7.4). Catalysed by bifunctional enzyme CysN/CysC: cysC (CQW49_18065); sulfate adenylyltransferase subunit 1: CQW49_00355; sulfate adenylyltransferase subunit 2: CQW49_00350, CQW49_18060.
2. Adenylyl sulfate <=> 3'-Phosphoadenylyl sulfate. ATP + Adenylyl sulfate <=> ADP + 3'-Phosphoadenylyl sulfate (R00509, EC 2.7.1.25). Catalysed by bifunctional enzyme CysN/CysC: cysC.
3. 3'-Phosphoadenylyl sulfate <=> Sulfite. Thioredoxin + 3'-Phosphoadenylyl sulfate <=> Thioredoxin disulfide + Sulfite + Adenosine 3',5'-bisphosphate (R02021, EC 1.8.4.8). Catalysed by phosphoadenosine phosphosulfate reductase: CQW49_00345.
4. Sulfite <=> Hydrogen sulfide. Hydrogen sulfide + 3 NADP+ + 3 H2O <=> Sulfite + 3 NADPH + 3 H+ (R00858, EC 1.8.1.2). Catalysed by sulfite reductase (NADPH) hemoprotein beta-component: CQW49_00335.

[Reaction sequence 14 (genes listed for only part of it)]
1. L-Aspartate <=> 4-Phospho-L-aspartate. ATP + L-Aspartate <=> ADP + 4-Phospho-L-aspartate (R00480, EC 2.7.2.4). Catalysed by aspartate kinase: CQW49_02240.
2. 4-Phospho-L-aspartate <=> L-Aspartate 4-semialdehyde. L-Aspartate 4-semialdehyde + Orthophosphate + NADP+ <=> 4-Phospho-L-aspartate + NADPH + H+ (R02291, EC 1.2.1.11). Catalysed by aspartate-semialdehyde dehydrogenase: CQW49_17770.
3. L-Aspartate 4-semialdehyde <=> L-2,4-Diaminobutanoate. L-Glutamate + L-Aspartate 4-semialdehyde <=> 2-Oxoglutarate + L-2,4-Diaminobutanoate (R06977, EC 2.6.1.76). Catalysed by diaminobutyrate-2-oxoglutarate transaminase: CQW49_03170, CQW49_23395.
4. L-2,4-Diaminobutanoate <=> N(gamma)-Acetyldiaminobutyrate. Reaction R06978. No gene is listed for this step.
5. N(gamma)-Acetyldiaminobutyrate <=> Ectoine. Reaction R06979. No gene is listed for this step.

[Further reactions]
  Crotonoyl-CoA <=> (S)-3-Hydroxybutanoyl-CoA. (S)-3-Hydroxybutanoyl-CoA <=> Crotonoyl-CoA + H2O (R03026, EC 4.2.1.17). Catalysed by enoyl-CoA hydratase: CQW49_21250; 3-hydroxyacyl-CoA dehydrogenase / enoyl-CoA hydratase / 3-hydroxybutyryl-CoA epimerase: CQW49_15500.
  (S)-3-Hydroxybutanoyl-CoA <=> Acetoacetyl-CoA. (S)-3-Hydroxybutanoyl-CoA + NAD+ <=> Acetoacetyl-CoA + NADH + H+ (R01975, EC 1.1.1.35). Catalysed by 3-hydroxyacyl-CoA dehydrogenase / enoyl-CoA hydratase / 3-hydroxybutyryl-CoA epimerase: CQW49_15500.
  4-Hydroxy-2-oxopentanoate <=> Pyruvate + Acetaldehyde. Acetaldehyde + Pyruvate <=> 4-Hydroxy-2-oxopentanoate (R00750, EC 4.1.3.39). Catalysed by 4-hydroxy 2-oxovalerate aldolase: CQW49_09715.
  5-Oxopentanoate <=> Glutarate. 5-Oxopentanoate + NAD+ + H2O <=> Glutarate + NADH + H+ (R02401, EC 1.2.1.20). Catalysed by succinate-semialdehyde dehydrogenase / glutarate-semialdehyde dehydrogenase: gabD (CQW49_06105).
  D-Lysine <=> 6-Amino-2-oxohexanoate (R13034). Catalysed by D-lysine oxidase: CQW49_10980.
  L-2-Aminoadipate 6-semialdehyde <=> L-2-Aminoadipate (R13037). Catalysed by L-aminoadipate-semialdehyde dehydrogenase: CQW49_17905.
  2-Oxoadipate <=> (R)-2-Hydroxyglutarate. 2-Oxoadipate + Oxygen <=> (R)-2-Hydroxyglutarate + CO2 (R13011, EC 1.13.11.93). Catalysed by 2-oxoadipate dioxygenase/decarboxylase: CQW49_17910.
  2-Hydroxy-6-ketononatrienedioate <=> 2-Hydroxy-2,4-pentadienoate. 2-Hydroxy-6-ketononatrienedioate + H2O <=> 2-Hydroxy-2,4-pentadienoate + Fumarate (R06789, EC 3.7.1.14). Catalysed by 2-hydroxy-6-oxonona-2,4-dienedioate hydrolase: CQW49_06875.
  5-Carboxy-2-pentenoyl-CoA <=> (3S)-3-Hydroxyadipyl-CoA. 5-Carboxy-2-pentenoyl-CoA + H2O <=> (3S)-3-Hydroxyadipyl-CoA (R06942, EC 4.2.1.17). Catalysed by enoyl-CoA hydratase: CQW49_21250; 3-hydroxyacyl-CoA dehydrogenase / enoyl-CoA hydratase / 3-hydroxybutyryl-CoA epimerase: CQW49_15500.
  (3S)-3-Hydroxyadipyl-CoA <=> 3-Oxoadipyl-CoA. (3S)-3-Hydroxyadipyl-CoA + NAD+ <=> 3-Oxoadipyl-CoA + NADH + H+ (R06941, EC 1.1.1.157, 1.1.1.35). Catalysed by 3-hydroxybutyryl-CoA dehydrogenase: CQW49_20240; 3-hydroxyacyl-CoA dehydrogenase / enoyl-CoA hydratase / 3-hydroxybutyryl-CoA epimerase: CQW49_15500.
  CO2 <=> Formylmethanofuran. Formylmethanofuran + 2 Oxidized ferredoxin + H2O <=> Methanofuran + 2 Reduced ferredoxin + CO2 + 2 H+ (R03015, EC 1.2.7.12). Catalysed by formylmethanofuran dehydrogenase subunit A: CQW49_03830; formylmethanofuran dehydrogenase subunit B: CQW49_03825; formylmethanofuran dehydrogenase subunit C: CQW49_03840.
  Formylmethanofuran <=> 5-Formyl-5,6,7,8-tetrahydromethanopterin. Formylmethanofuran + 5,6,7,8-Tetrahydromethanopterin <=> Methanofuran + 5-Formyl-5,6,7,8-tetrahydromethanopterin (R03390, EC 2.3.1.101). Catalysed by formylmethanofuran--tetrahydromethanopterin N-formyltransferase: fhcD (CQW49_03835).
  5-Formyl-5,6,7,8-tetrahydromethanopterin <=> 5,10-Methenyltetrahydromethanopterin. 5,10-Methenyltetrahydromethanopterin + H2O <=> 5-Formyl-5,6,7,8-tetrahydromethanopterin + H+ (R03464, EC 3.5.4.27). Catalysed by methenyltetrahydromethanopterin cyclohydrolase: CQW49_13495.
  Formate + Tetrahydrofolate <=> 10-Formyltetrahydrofolate. Tetrahydrofolate + Formate + ATP <=> ADP + Orthophosphate + 10-Formyltetrahydrofolate (R00943, EC 6.3.4.3). Catalysed by formate--tetrahydrofolate ligase: CQW49_12195.
  5,10-Methenyltetrahydrofolate <=> 5,10-Methylenetetrahydrofolate. 5,10-Methylenetetrahydrofolate + NADP+ <=> 5,10-Methenyltetrahydrofolate + NADPH (R01220, EC 1.5.1.5). Catalysed by methylenetetrahydrofolate/methylenetetrahydromethanopterin dehydrogenase (NADP+): CQW49_12210.
  5,10-Methylenetetrahydrofolate <=> 5-Methyltetrahydrofolate. 5-Methyltetrahydrofolate + NAD+ <=> 5,10-Methylenetetrahydrofolate + NADH + H+ (R07168, EC 1.5.1.54). Catalysed by methylenetetrahydrofolate reductase (NADH): metF (CQW49_19060).
  (2R)-3-Sulfolactate <=> 3-Sulfopyruvate. (2R)-3-Sulfolactate + NAD+ <=> 3-Sulfopyruvate + NADH + H+ (R07136, EC 1.1.1.37). Catalysed by malate dehydrogenase: mdh.
  D-Fructose 6-phosphate <=> D-Fructose 1,6-bisphosphate. ATP + D-Fructose 6-phosphate <=> ADP + D-Fructose 1,6-bisphosphate (R00756, EC 2.7.1.11). Catalysed by ATP-dependent phosphofructokinase / diphosphate-dependent phosphofructokinase: CQW49_16115.
  3-(Methylthio)propanoyl-CoA <=> 3-(Methylthio)acryloyl-CoA. 3-(Methylthio)propanoyl-CoA + Acceptor <=> 3-(Methylthio)acryloyl-CoA + Reduced acceptor (R11130, EC 1.3.99.41). Catalysed by 3-(methylsulfanyl)propanoyl-CoA dehydrogenase: CQW49_11850, CQW49_15490.

The pathway described above: Microbial metabolism in diverse environments - Methylosinus trichosporium
KEGG pathway mtw01120
Class: Pathway map
